One subsystem of output (mishakula-group/BioEMMA_article), a genome-scale metabolic model of an organism or community that the file does not name: 3 reactions and 5 genes.

1. Acetyl-CoA:glycine C-acetyltransferase, EC 2.3.1.29
   Acetyl-CoA + Glycine <-> CoA + 2-Amino-acetoacetate  (cytosol)
   Genes: BJKHBEAE_02160

2. Acetyl-CoA:glycine C-acetyltransferase, EC 2.3.1.29
   Acetyl-CoA + Glycine <-> CoA + L-2-Amino-acetoacetate  (cytosol)
   Genes: BJKHBEAE_02160

3. L-Threonine:NAD+ oxidoreductase, EC 1.1.1.103
   NAD + L-Threonine -> H+ + NADH + L-2-Amino-acetoacetate  (cytosol)
   Genes: BJKHBEAE_00851 or BJKHBEAE_01254 or BJKHBEAE_02161 or BJKHBEAE_02963

Subsystem: L-threonine degradation II